One subsystem of 16bestgem Phaeodactylum tricornutum, a genome-scale metabolic model of Phaeodactylum tricornutum: 4 reactions and 16 genes.

1. phosphopantothenate-cysteine ligase
   (R)-4'-phosphopantothenate + L-cysteine + CTP → (R)-4'-phosphopantothenoyl-L-cysteine + diphosphate + CMP + H+  (cytosol)
   Genes: PHATRDRAFT_10005

2. N-[(R)-4'-Phosphopantothenoyl]-L-cysteine carboxy-lyase
   H+ + (R)-4'-phosphopantothenoyl-L-cysteine → 4'-phosphopantetheine + CO2  (cytosol)
   Genes: (PHATRDRAFT_15417) or (PHATRDRAFT_2087) or (PHATRDRAFT_5904) or (PHATRDRAFT_10089) or (PHATRDRAFT_2087 and PHATRDRAFT_1690) or (PHATRDRAFT_43641)

3. ATP:pantetheine-4'-phosphate adenylyltransferase
   H+ + 4'-phosphopantetheine + ATP → 3'-dephospho-CoA + diphosphate  (cytosol)
   Genes: (PHATRDRAFT_19932) or (PHATRDRAFT_48302) or (PHATRDRAFT_8876) or (PHATRDRAFT_43748)

4. ATP:dephospho-CoA 3'-phosphotransferase
   3'-dephospho-CoA + ATP → CoA + ADP + H+  (cytosol)
   Genes: (PHATRDRAFT_12589 and PHATRDRAFT_8876) or (PHATRDRAFT_48302) or (PHATRDRAFT_8876) or (PHATRDRAFT_48389 and PHATRDRAFT_44253) or (PHATRDRAFT_12589) or (PHATRDRAFT_37459 and PHATRDRAFT_44799)

Subsystem: coenzyme A biosynthesis I (prokaryotic)